One subsystem of Achromobacter xylosoxidans GCA_001298935.1 (cristalzucsd/Achromobacter_xylosoxidans), a genome-scale metabolic model of Achromobacter xylosoxidans: 22 reactions and 40 genes.
The model file names no subsystems; reactions are grouped by the subsystem or pathway that their identifiers have in BiGG, VMH, KEGG or MetaCyc, so a group may be only a fragment of its pathway.

reaction | equation | compartment | EC | gene rule | PMID
3-deoxy-D-arabino-heptulosonate 7-phosphate synthetase | Phosphoenolpyruvate + D-Erythrose 4-phosphate + H2O -> Phosphate + 2-Dehydro-3-deoxy-D-arabino-heptonate 7-phosphate | cytoplasm | 2.5.1.54 | G_CUI27511__46__1 or G_CUI68306__46__1 | -
3-dehydroquinate synthase | 2-Dehydro-3-deoxy-D-arabino-heptonate 7-phosphate -> Phosphate + 3-Dehydroquinate | cytoplasm | 4.2.3.4 | G_CUJ39145__46__1 | -
3-dehydroquinate dehydratase, irreversible | 3-Dehydroquinate -> 3-Dehydroshikimate + H2O | cytoplasm | 4.2.1.10 | G_CUJ58424__46__1 | -
Shikimate dehydrogenase | H+ + 3-Dehydroshikimate + Nicotinamide adenine dinucleotide phosphate - reduced <-> Shikimate + Nicotinamide adenine dinucleotide phosphate | cytoplasm | 1.1.1.25, 1.1.1.282 | G_CUJ73541__46__1 or G_CUJ73541__46__1 or G_CUJ12975__46__1 or G_CUJ31084__46__1 | -
Shikimate kinase | Shikimate + ATP -> H+ + ADP + Shikimate 5-phosphate | cytoplasm | 2.7.1.71 | G_CUJ39163__46__1 | -
3-phosphoshikimate 1-carboxyvinyltransferase | Phosphoenolpyruvate + Shikimate 5-phosphate <-> Phosphate + 5-O-(1-Carboxyvinyl)-3-phosphoshikimate | cytoplasm | 2.5.1.19 | G_CUI31541__46__1 | -
Chorismate synthase | 5-O-(1-Carboxyvinyl)-3-phosphoshikimate -> Phosphate + Chorismate | cytoplasm | 4.2.3.5 | G_CUJ66347__46__1 | -
Anthranilate synthase | Chorismate + L-Glutamine -> H+ + L-Glutamate + Anthranilate + Pyruvate | cytoplasm | 4.1.3.27 | G_CUJ59494__46__1 and (G_CUJ59512__46__1 or G_CUJ59512__46__1 or G_CUJ59512__46__1) | -
Anthranilate phosphoribosyltransferase | Anthranilate + 5-Phospho-alpha-D-ribose 1-diphosphate -> N-(5-Phospho-D-ribosyl)anthranilate + Diphosphate | cytoplasm | 2.4.2.18 | G_CUJ59473__46__1 | -
Phosphoribosylanthranilate isomerase (irreversible) | N-(5-Phospho-D-ribosyl)anthranilate -> 1-(2-Carboxyphenylamino)-1-deoxy-D-ribulose 5-phosphate | cytoplasm | 5.3.1.24 | G_CUJ20565__46__1 or G_CUJ20565__46__1 | -
Indole-3-glycerol-phosphate synthase | H+ + 1-(2-Carboxyphenylamino)-1-deoxy-D-ribulose 5-phosphate -> C'-(3-Indolyl)-glycerol 3-phosphate + H2O + CO2 | cytoplasm | 4.1.1.48 | G_CUJ59454__46__1 | -
Tryptophan synthase (indoleglycerol phosphate) | C'-(3-Indolyl)-glycerol 3-phosphate -> Glyceraldehyde 3-phosphate + Indole | cytoplasm | 4.1.2.8, 4.2.1.20 | (G_CUJ00731__46__1 or G_CUI36211__46__1) and (G_CUI36180__46__1 or G_CUJ00705__46__1) | -
Tryptophanase (L-tryptophan) | L-Tryptophan + H2O <-> Ammonium + Indole + Pyruvate | cytoplasm | 4.1.99.1 | G_CUI30267__46__1 | -
Tryptophan synthase (indole) | L-Serine + Indole -> L-Tryptophan + H2O | cytoplasm | 4.2.1.122, 4.2.1.20 | (G_CUI36211__46__1 or G_CUJ00731__46__1) and (G_CUI36180__46__1 or G_CUJ00705__46__1) | -
Tryptophan synthase (indoleglycerol phosphate) | L-Serine + C'-(3-Indolyl)-glycerol 3-phosphate -> Glyceraldehyde 3-phosphate + L-Tryptophan + H2O | cytoplasm | 4.2.1.20 | (G_CUI36211__46__1 or G_CUJ00731__46__1) and (G_CUI36180__46__1 or G_CUJ00705__46__1) | -
Phenylalanine transaminase | 2-Oxoglutarate + L-Phenylalanine <-> Phenylpyruvate + L-Glutamate | cytoplasm | 2.6.1.57, 2.6.1.5, 2.6.1.9, 2.6.1.1 | G_CUJ73701__46__1 or G_CUI45013__46__1 or G_CUJ23738__46__1 or G_CUI59224__46__1 or G_CUI61758__46__1 or G_CUI61758__46__1 or G_CUI58016__46__1 or G_CUJ02220__46__1 or G_CUJ18314__46__1 or G_CUJ13713__46__1 or G_CUJ63969__46__1 or G_CUJ63969__46__1 or G_CUJ34226__46__1 or G_CUJ48091__46__1 or G_CUI31595__46__1 or G_CUJ02833__46__1 or G_CUJ51635__46__1 or G_CUJ65824__46__1 | -
Tyrosine transaminase | 2-Oxoglutarate + L-Tyrosine <-> 3-(4-Hydroxyphenyl)pyruvate + L-Glutamate | cytoplasm | 2.6.1.57, 2.6.1.5, 2.6.1.9, 2.6.1.1 | G_CUJ02833__46__1 or G_CUI45668__46__1 | -
Prephenate dehydratase | H+ + Prephenate <-> Phenylpyruvate + H2O + CO2 | cytoplasm | 4.2.1.91, 4.2.1.51 | G_CUI98680__46__1 | -
Chorismate mutase | Chorismate -> Prephenate | cytoplasm | 5.4.99.5 | G_CUI31618__46__1 | -
Prephenate dehydrogenase | Nicotinamide adenine dinucleotide + Prephenate -> 3-(4-Hydroxyphenyl)pyruvate + Nicotinamide adenine dinucleotide - reduced + CO2 | cytoplasm | 1.3.1.12 | G_CUI31567__46__1 | -
Quinate dehydrogenase | Nicotinamide adenine dinucleotide + Quinate -> 2 H+ + 3-Dehydroquinate + Nicotinamide adenine dinucleotide - reduced | cytoplasm | 1.1.1.24, 1.1.1.282 | G_CUJ31084__46__1 | -
Quinate dehydrogenase (NADP) | Nicotinamide adenine dinucleotide phosphate + Quinate -> 2 H+ + 3-Dehydroquinate + Nicotinamide adenine dinucleotide phosphate - reduced | cytoplasm | - | G_CUJ31084__46__1 | -

Genes: G_CUJ73541__46__1, G_CUJ12975__46__1, G_CUJ31084__46__1, G_CUI30267__46__1, G_CUI36211__46__1, G_CUJ00731__46__1, G_CUI36180__46__1, G_CUJ00705__46__1, G_CUI31541__46__1, G_CUJ59494__46__1, G_CUJ59512__46__1, G_CUJ59473__46__1, G_CUI31618__46__1, G_CUJ66347__46__1, G_CUJ59454__46__1, G_CUJ58424__46__1, G_CUI27511__46__1, G_CUI68306__46__1, G_CUJ73701__46__1, G_CUI45013__46__1, G_CUJ23738__46__1, G_CUI59224__46__1, G_CUI61758__46__1, G_CUI58016__46__1, G_CUJ02220__46__1, G_CUJ18314__46__1, G_CUJ13713__46__1, G_CUJ63969__46__1, G_CUJ34226__46__1, G_CUJ48091__46__1, G_CUI31595__46__1, G_CUJ02833__46__1, G_CUJ51635__46__1, G_CUJ65824__46__1, G_CUI31567__46__1, G_CUJ20565__46__1, G_CUI45668__46__1, G_CUJ39163__46__1, G_CUJ39145__46__1, G_CUI98680__46__1

Subsystem: Tyrosine, Tryptophan, and Phenylalanine Metabolism